KBase model GCF_000196275.1: Reactions with no subsystem (part 2 of 2)
Organism: Deinococcus geothermalis DSM 11300
199 reactions and 173 genes.

95. 12-methyl-3-oxo-tetra-decanoyl-ACP:NADP+ oxidoreductase, EC 1.1.1.0
   NADPH + H+ + 12-methyl-3-oxo-tetra-decanoyl-ACP ⇌ NADP + 12-methyl-3-hydroxy-tetra-decanoyl-ACP  (cytosol)
   Genes: DGEO_RS00710 and DGEO_RS12590 and DGEO_RS06800 and DGEO_RS09325 and DGEO_RS00375 and DGEO_RS03140 and DGEO_RS04845

96. 12-methyl-3-hydroxy-tetra-decanoyl-ACP hydro-lyase, EC 4.2.1.0
   12-methyl-3-hydroxy-tetra-decanoyl-ACP → H2O + 12-methyl-trans-tetra-dec-2-enoyl-ACP  (cytosol)

97. 12-methyl-trans-tetra-dec-2-enoyl-ACP:NAD+ oxidoreductase (A-specific), EC 1.3.1.0
   NADH + H+ + 12-methyl-trans-tetra-dec-2-enoyl-ACP → NAD + 12-methyl-tetra-decanoyl-ACP  (cytosol)
   Genes: DGEO_RS03910

98. 12-methyl-tetra-decanoyl-ACP:malonyl-[acyl-carrier-protein] C-acyltransferase (decarboxylating), EC 2.3.1.0
   Malonyl-acyl-carrierprotein- + 12-methyl-tetra-decanoyl-ACP → CO2 + ACP + 14-methyl-3-oxo-hexa-decanoyl-ACP  (cytosol)
   Genes: DGEO_RS04855 and DGEO_RS04835

99. 14-methyl-3-oxo-hexa-decanoyl-ACP:NADP+ oxidoreductase, EC 1.1.1.0
   NADPH + H+ + 14-methyl-3-oxo-hexa-decanoyl-ACP ⇌ NADP + 14-methyl-3-hydroxy-hexa-decanoyl-ACP  (cytosol)
   Genes: DGEO_RS00710 and DGEO_RS12590 and DGEO_RS06800 and DGEO_RS09325 and DGEO_RS00375 and DGEO_RS03140 and DGEO_RS04845

100. 14-methyl-3-hydroxy-hexa-decanoyl-ACP hydro-lyase, EC 4.2.1.0
   14-methyl-3-hydroxy-hexa-decanoyl-ACP → H2O + 14-methyl-trans-hexa-dec-2-enoyl-ACP  (cytosol)

101. 14-methyl-trans-hexa-dec-2-enoyl-ACP:NAD+ oxidoreductase (A-specific), EC 1.3.1.0
   NADH + H+ + 14-methyl-trans-hexa-dec-2-enoyl-ACP → NAD + 14-methyl-hexa-decanoyl-ACP  (cytosol)
   Genes: DGEO_RS03910

102. anteisoheptadecanoyl-lipoteichoic acid synthesis (n=24), linked, N-acetylglucosamine substituted, EC 2.7.8.-
   24 UDP-N-acetylglucosamine + Anteisoheptadecanoyllipoteichoic acid (n=24), linked, unsubstituted ⇌ 24 UDP + Anteisoheptadecanoyllipoteichoic acid (n=24), linked, N-acetyl-D-glucosamine  (cytosol)
   Genes: DGEO_RS09155

103. citrate hydroxymutase, EC 4.2.1.3
   Citrate ⇌ Isocitrate  (cytosol)
   Genes: DGEO_RS11150

104. DNA replication
   → DNA replication  (cytosol)
   Genes: DGEO_RS03885 and DGEO_RS10750 and DGEO_RS14140 and DGEO_RS03970 and DGEO_RS06820 and DGEO_RS06510 and DGEO_RS12315 and DGEO_RS15650 and DGEO_RS07050 and DGEO_RS15335 and DGEO_RS13475 and DGEO_RS05400 and DGEO_RS14865 and DGEO_RS06190 and DGEO_RS02600 and DGEO_RS03415 and DGEO_RS12800 and DGEO_RS07795

105. rxn12008, EC 2.5.1.-
   Isopentenyldiphosphate + all-trans-Heptaprenyl diphosphate → PPi + H+ + Farnesylfarnesylgeraniol  (cytosol)
   Genes: DGEO_RS05150

106. aminopeptidase, EC 3.4.13.18
   H2O + gly-asp-L ⇌ Glycine + L-Aspartate  (cytosol)
   Genes: (DGEO_RS12350 and DGEO_RS09100) or (DGEO_RS14025 and DGEO_RS08130)

107. Gly-Phe aminopeptidase, EC 3.4.11.2
   H2O + Gly-Phe ⇌ Glycine + L-Phenylalanine  (cytosol)
   Genes: (DGEO_RS12350 and DGEO_RS09100) or (DGEO_RS14025 and DGEO_RS08130)

108. aminopeptidase, EC 3.4.13.18
   H2O + L-alanylglycine ⇌ Glycine + L-Alanine  (cytosol)
   Genes: (DGEO_RS12350 and DGEO_RS09100) or (DGEO_RS14025 and DGEO_RS08130)

109. Gly-Try aminopeptidase, EC 3.4.11.2
   H2O + Gly-Tyr ⇌ Glycine + L-Tyrosine  (cytosol)
   Genes: (DGEO_RS12350 and DGEO_RS09100) or (DGEO_RS14025 and DGEO_RS08130)

110. aminopeptidase, EC 3.4.13.18
   H2O + Gly-Gln ⇌ Glycine + L-Glutamine  (cytosol)
   Genes: (DGEO_RS12350 and DGEO_RS09100) or (DGEO_RS14025 and DGEO_RS08130)

111. Gly-Cys aminopeptidase, EC 3.4.11.2
   H2O + Gly-Cys ⇌ Glycine + L-Cysteine  (cytosol)
   Genes: (DGEO_RS12350 and DGEO_RS09100) or (DGEO_RS14025 and DGEO_RS08130)

112. methionyl aminopeptidase
   H2O + gly-glu-L ⇌ L-Glutamate + Glycine  (cytosol)
   Genes: (DGEO_RS12350 and DGEO_RS09100) or (DGEO_RS14025 and DGEO_RS08130)

113. 10-Formyltetrahydrofolate:L-glutamate ligase (ADP-forming), EC 6.3.2.12, 6.3.2.17
   ATP + L-Glutamate + 10-Formyltetrahydrofolate → ADP + Phosphate + H+ + 10-Formyl-THF-L-glutamate  (cytosol)
   Genes: DGEO_RS04310 and DGEO_RS03000

114. methionyl aminopeptidase
   H2O + ala-L-glu-L ⇌ L-Glutamate + L-Alanine  (cytosol)
   Genes: (DGEO_RS12350 and DGEO_RS09100) or (DGEO_RS14025 and DGEO_RS08130)

115. 4-Hydroxy-L-glutamate:2-oxoglutarate aminotransferase, EC 2.6.1.23
   2-Oxoglutarate + 4-Hydroxy-L-glutamate ⇌ L-Glutamate + 4-Hydroxy-2-oxoglutarate  (cytosol)
   Genes: DGEO_RS10875 and DGEO_RS13150 and DGEO_RS11535 and DGEO_RS09850

116. gamma-glutamyltranspeptidase family protein, EC 2.3.2.2
   L-Glutamate + H+ + L-3-Cyanoalanine → H2O + CO2 + gamma-Glutamyl-3-aminopropiononitrile  (cytosol)
   Genes: DGEO_RS08390

117. methionyl aminopeptidase
   H2O + ala-L-Thr-L ⇌ L-Alanine + L-Threonine  (cytosol)
   Genes: (DGEO_RS12350 and DGEO_RS09100) or (DGEO_RS14025 and DGEO_RS08130)

118. aminopeptidase, EC 3.4.13.18
   H2O + Ala-Gln ⇌ L-Alanine + L-Glutamine  (cytosol)
   Genes: (DGEO_RS12350 and DGEO_RS09100) or (DGEO_RS14025 and DGEO_RS08130)

119. aminopeptidase, EC 3.4.13.18
   H2O + ala-L-asp-L ⇌ L-Alanine + L-Aspartate  (cytosol)
   Genes: (DGEO_RS12350 and DGEO_RS09100) or (DGEO_RS14025 and DGEO_RS08130)

120. aminopeptidase, EC 3.4.13.18
   H2O + Ala-His ⇌ L-Alanine + L-Histidine  (cytosol)
   Genes: (DGEO_RS12350 and DGEO_RS09100) or (DGEO_RS14025 and DGEO_RS08130)

121. methionyl aminopeptidase
   H2O + H+ + met-L-ala-L ⇌ L-Alanine + L-Methionine  (cytosol)
   Genes: (DGEO_RS12350 and DGEO_RS09100) or (DGEO_RS14025 and DGEO_RS08130)

122. aminopeptidase, EC 3.4.13.18
   H2O + Gly-Met ⇌ Glycine + L-Methionine  (cytosol)
   Genes: (DGEO_RS12350 and DGEO_RS09100) or (DGEO_RS14025 and DGEO_RS08130)

123. Gly-Leu aminopeptidase, EC 3.4.11.2
   H2O + Gly-Leu ⇌ Glycine + L-Leucine  (cytosol)
   Genes: (DGEO_RS12350 and DGEO_RS09100) or (DGEO_RS14025 and DGEO_RS08130)

124. methionyl aminopeptidase
   H2O + gly-asn-L ⇌ Glycine + L-Asparagine  (cytosol)
   Genes: (DGEO_RS12350 and DGEO_RS09100) or (DGEO_RS14025 and DGEO_RS08130)

125. palmitoyl-lipoteichoic acid synthesis (n=24), linked, N-acetylglucosamine substituted, EC 2.7.8.-
   24 UDP-N-acetylglucosamine + Palmitoyllipoteichoic acid (n=24), linked, unsubstituted ⇌ 24 UDP + Palmitoyllipoteichoic acid (n=24), linked, N-acetyl-D-glucosamine  (cytosol)
   Genes: DGEO_RS09155

126. methionyl aminopeptidase
   H2O + gly-pro-L → Glycine + L-Proline  (cytosol)
   Genes: (DGEO_RS12350 and DGEO_RS09100) or (DGEO_RS14025 and DGEO_RS08130)

127. (S)-2-methylbutanoyl-CoA:oxygen 2,3-oxidoreductase, EC 1.3.99.2
   O2 + 2 2-Methylbutyryl-CoA → 2 H2O + 2 Tiglyl-CoA  (cytosol)
   Genes: (DGEO_RS06395 and DGEO_RS04800 and DGEO_RS06770) or DGEO_RS08580

128. FACOAL150(anteiso), EC 6.2.1.3
   ATP + CoA + fa4 → PPi + AMP + fa4coa  (cytosol)
   Genes: DGEO_RS02375 and DGEO_RS08045

129. anteisopentadecanoyl-lipoteichoic acid synthesis (n=24), linked, N-acetylglucosamine substituted, EC 2.7.8.-
   24 UDP-N-acetylglucosamine + Anteisopentadecanoyllipoteichoic acid (n=24), linked, unsubstituted ⇌ 24 UDP + Anteisopentadecanoyllipoteichoic acid (n=24), linked, N-acetyl-D-glucosamine  (cytosol)
   Genes: DGEO_RS09155

130. NCAIR synthetase and NCAIR mutase
   ATP + H2CO3 + AIR → ADP + Phosphate + H+ + 5'-Phosphoribosyl-4-carboxy-5-aminoimidazole  (cytosol)
   Genes: DGEO_RS02990 and DGEO_RS02995

131. 14-methyl-trans-pentadec-2-enoyl-ACP:NAD+ oxidoreductase (A-specific), EC 1.3.1.0
   NADH + H+ + 14-methyl-trans-pentadec-2-enoyl-ACP → NAD + 14-methyl-pentadecanoyl-ACP  (cytosol)
   Genes: DGEO_RS03910

132. 4-amino-5-hydroxymethyl-2-methylpyrimidine synthetase
   H2O + AIR ⇌ 0.5 O2 + Phosphate + H+ + Glycolaldehyde + Toxopyrimidine  (cytosol)
   Genes: DGEO_RS12400

133. Acetyl-CoA:carbon-dioxide ligase (ADP-forming), EC 6.4.1.2
   Acetyl-CoA + Carboxybiotin-carboxyl-carrier protein → Malonyl-CoA + Holo-[carboxylase]  (cytosol)
   Genes: DGEO_RS13690 and DGEO_RS13685

134. 10-methyl-trans-undec-2-enoyl-ACP:NAD+ oxidoreductase (A-specific), EC 1.3.1.0
   NADH + H+ + 10-methyl-trans-undec-2-enoyl-ACP → NAD + 10-methyl-undecanoyl-ACP  (cytosol)
   Genes: DGEO_RS03910

135. 10-methyl-undecanoyl-ACP:malonyl-[acyl-carrier-protein] C-acyltransferase (decarboxylating), EC 2.3.1.0
   Malonyl-acyl-carrierprotein- + 10-methyl-undecanoyl-ACP → CO2 + ACP + 12-methyl-3-oxo-tridecanoyl-ACP  (cytosol)
   Genes: DGEO_RS04855 and DGEO_RS04835

136. 12-methyl-3-oxo-tridecanoyl-ACP:NADP+ oxidoreductase, EC 1.1.1.0
   NADPH + H+ + 12-methyl-3-oxo-tridecanoyl-ACP ⇌ NADP + 12-methyl-3-hydroxy-tridecanoyl-ACP  (cytosol)
   Genes: DGEO_RS00710 and DGEO_RS12590 and DGEO_RS06800 and DGEO_RS09325 and DGEO_RS00375 and DGEO_RS03140 and DGEO_RS04845

137. 6-methyl-trans-hept-2-enoyl-ACP:NAD+ oxidoreductase (A-specific), EC 1.3.1.0
   NADH + H+ + 6-methyl-trans-hept-2-enoyl-ACP → NAD + 6-methyl-heptanoyl-ACP  (cytosol)
   Genes: DGEO_RS03910

138. 6-methyl-heptanoyl-ACP:malonyl-[acyl-carrier-protein] C-acyltransferase (decarboxylating), EC 2.3.1.0
   Malonyl-acyl-carrierprotein- + 6-methyl-heptanoyl-ACP → CO2 + ACP + 8-methyl-3-oxo-nonanoyl-ACP  (cytosol)
   Genes: DGEO_RS04855 and DGEO_RS04835

139. 8-methyl-3-oxo-nonanoyl-ACP:NADP+ oxidoreductase, EC 1.1.1.0
   NADPH + H+ + 8-methyl-3-oxo-nonanoyl-ACP ⇌ NADP + 8-methyl-3-hydroxy-nonanoyl-ACP  (cytosol)
   Genes: DGEO_RS00710 and DGEO_RS12590 and DGEO_RS06800 and DGEO_RS09325 and DGEO_RS00375 and DGEO_RS03140 and DGEO_RS04845

140. guanylate kinase (GMP:dATP)
   H+ + dATP + GMP ⇌ GDP + dADP  (cytosol)
   Genes: DGEO_RS14255

141. RNA transcription
   → RNA transcription  (cytosol)
   Genes: DGEO_RS05865 and DGEO_RS10560 and DGEO_RS08850 and DGEO_RS11960 and DGEO_RS09410 and DGEO_RS05860 and DGEO_RS02945 and DGEO_RS10140 and DGEO_RS05045

142. Ferrocytochrome-c:oxygen oxidoreductase, EC 1.7.2.1, 1.9.3.1
   O2 + 4 H+ + 4 Cytochrome c2+ ⇌ 2 H2O + 4 Cytochrome c3+  (cytosol)
   Genes: DGEO_RS04690 or DGEO_RS04685 or DGEO_RS04685

143. N-(omega)-Hydroxyarginine,NADPH:oxygen oxidoreductase, EC 1.14.13.39
   NADPH + O2 + 2 N-(omega)-Hydroxyarginine ⇌ NADP + 5 H+ + 2 Citrulline + 2 NO  (cytosol)
   Genes: DGEO_RS03955

144. aminopeptidase, EC 3.4.13.18
   H2O + Ala-Leu → L-Alanine + L-Leucine  (cytosol)
   Genes: (DGEO_RS12350 and DGEO_RS09100) or (DGEO_RS14025 and DGEO_RS08130)

145. FACOAL170(anteiso), EC 6.2.1.3
   ATP + CoA + fa12 → PPi + AMP + fa12coa  (cytosol)
   Genes: DGEO_RS02375 and DGEO_RS08045

146. Protein biosynthesis
   → Protein biosynthesis  (cytosol)
   Genes: DGEO_RS05510 and DGEO_RS11415 and DGEO_RS07670 and DGEO_RS08190 and DGEO_RS12015 and DGEO_RS13810 and DGEO_RS12020 and DGEO_RS11410 and DGEO_RS02615 and DGEO_RS12050 and DGEO_RS03405 and DGEO_RS12120 and DGEO_RS11965 and DGEO_RS12085 and DGEO_RS05540 and DGEO_RS12090 and DGEO_RS05910 and DGEO_RS12010 and DGEO_RS04925 and DGEO_RS12095 and DGEO_RS03720 and DGEO_RS06515 and DGEO_RS07225 and DGEO_RS06335 and DGEO_RS12025 and DGEO_RS04725 and DGEO_RS08290 and DGEO_RS14285 and DGEO_RS11305 and DGEO_RS03725 and DGEO_RS12055 and DGEO_RS11975 and DGEO_RS05345 and DGEO_RS12035 and DGEO_RS07885 and DGEO_RS05545 and DGEO_RS05880 and DGEO_RS05560 and DGEO_RS12100 and DGEO_RS12080 and DGEO_RS11970 and DGEO_RS12000 and DGEO_RS03410 and DGEO_RS12005 and DGEO_RS14085 and DGEO_RS12030 and DGEO_RS10565 and DGEO_RS10410 and DGEO_RS13890 and DGEO_RS05885 and DGEO_RS05890 and DGEO_RS10125 and DGEO_RS12075 and DGEO_RS11955 and DGEO_RS08365 and DGEO_RS07385 and DGEO_RS07380 and DGEO_RS12530 and DGEO_RS10255 and DGEO_RS08295 and DGEO_RS12045 and DGEO_RS12060 and DGEO_RS12125 and DGEO_RS12070 and DGEO_RS11980 and DGEO_RS11430 and DGEO_RS13885 and DGEO_RS12040 and DGEO_RS12065 and DGEO_RS13755 and DGEO_RS02650 and DGEO_RS10745 and DGEO_RS07950 and DGEO_RS06690 and DGEO_RS09860 and DGEO_RS03420

147. acyl-CoA dehydrogenase (decanoyl-CoA)
   NADH + H+ + (2E)-Decenoyl-CoA → NAD + Decanoyl-CoA  (cytosol)
   Genes: DGEO_RS06395 and DGEO_RS04800 and DGEO_RS06770

148. 2-Acetolactate methylmutase, EC 5.4.99.3
   ALCTT ⇌ 2-Oxo-3-hydroxyisovalerate  (cytosol)
   Genes: DGEO_RS05680

149. 3-Oxooctodecanoyl-ACP:malonyl-[acyl-carrier-protein] C-acyltransferase (decarboxylating), EC 2.3.1.0
   hexadecanoyl-acp + Malonyl-acyl-carrierprotein- → CO2 + ACP + 3-Oxooctodecanoyl-ACP  (cytosol)
   Genes: DGEO_RS04855 and DGEO_RS04835

150. 3-Hydroxyoctodecanoyl-ACP:NADP+ oxidoreductase, EC 1.1.1.0
   NADPH + H+ + 3-Oxooctodecanoyl-ACP ⇌ NADP + 3-Hydroxyoctodecanoyl-ACP  (cytosol)
   Genes: DGEO_RS00710 and DGEO_RS12590 and DGEO_RS06800 and DGEO_RS09325 and DGEO_RS00375 and DGEO_RS03140 and DGEO_RS04845

151. isopentadecanoyl-lipoteichoic acid synthesis (n=24), linked, N-acetylglucosamine substituted, EC 2.7.8.-
   24 UDP-N-acetylglucosamine + Isopentadecanoyllipoteichoic acid (n=24), linked, unsubstituted ⇌ 24 UDP + Isopentadecanoyllipoteichoic acid (n=24), linked, N-acetyl-D-glucosamine  (cytosol)
   Genes: DGEO_RS09155

152. rxn04132
   H2O + 5-Hydroxyisourate → CO2 + H+ + (R)-Allantoin  (cytosol)

153. D-mannose-6-phosphate aldose-ketose-isomerase, EC 5.3.1.8
   D-mannose-6-phosphate ⇌ D-fructose-6-phosphate  (cytosol)
   Genes: DGEO_RS04235

154. ATP:D-fructose 6-phosphotransferase, EC 2.7.1.1, 2.7.1.4
   ATP + D-Fructose ⇌ ADP + H+ + D-fructose-6-phosphate  (cytosol)
   Genes: DGEO_RS09805

155. D-glucose-6-phosphate aldose-ketose-isomerase, EC 5.3.1.9
   D-glucose-6-phosphate ⇌ D-fructose-6-phosphate  (cytosol)
   Genes: DGEO_RS09200

156. sulphite reductase, EC 1.8.7.1
   3 H2O + H2S + 3 Oxidizedferredoxin ⇌ 6 H+ + Sulfite + 3 Reducedferredoxin  (cytosol)
   Genes: DGEO_RS09730

157. isoheptadecanoyl-lipoteichoic acid synthesis (n=24), linked, N-acetylglucosamine substituted, EC 2.7.8.-
   24 UDP-N-acetylglucosamine + Isoheptadecanoyllipoteichoic acid (n=24), linked, unsubstituted ⇌ 24 UDP + Isoheptadecanoyllipoteichoic acid (n=24), linked, N-acetyl-D-glucosamine  (cytosol)
   Genes: DGEO_RS09155

158. FACOAL140(ISO), EC 6.2.1.3
   ATP + CoA + fa1 → PPi + AMP + fa1coa  (cytosol)
   Genes: DGEO_RS02375 and DGEO_RS08045

159. beta-glucosidase (methyl-alpha-D-glucoside), EC 3.2.1.21
   H2O + alpha-Methyl-D-glucoside ⇌ D-Glucose + Methanol  (cytosol)
   Genes: DGEO_RS00725

160. D-glucose aldose-ketose-isomerase, EC 5.3.1.5
   D-Glucose ⇌ D-Fructose  (cytosol)
   Genes: DGEO_RS01560

161. beta-glucosidase, EC 3.2.1.21
   H2O + beta-Methylglucoside ⇌ D-Glucose + Methanol  (cytosol)
   Genes: DGEO_RS00725

162. 4-methyl-trans-pent-2-enoyl-ACP:NAD+ oxidoreductase (A-specific), EC 1.3.1.0
   NADH + H+ + 4-methyl-trans-pent-2-enoyl-ACP → NAD + 4-methyl-pentanoyl-ACP  (cytosol)
   Genes: DGEO_RS03910

163. 4-methyl-pentanoyl-ACP:malonyl-[acyl-carrier-protein] C-acyltransferase (decarboxylating), EC 2.3.1.0
   Malonyl-acyl-carrierprotein- + 4-methyl-pentanoyl-ACP → CO2 + ACP + 6-methyl-3-oxo-heptanoyl-ACP  (cytosol)
   Genes: DGEO_RS04855 and DGEO_RS04835

164. 6-methyl-3-oxo-heptanoyl-ACP:NADP+ oxidoreductase, EC 1.1.1.0
   NADPH + H+ + 6-methyl-3-oxo-heptanoyl-ACP ⇌ NADP + 6-methyl-3-hydroxy-heptanoyl-ACP  (cytosol)
   Genes: DGEO_RS00710 and DGEO_RS12590 and DGEO_RS06800 and DGEO_RS09325 and DGEO_RS00375 and DGEO_RS03140 and DGEO_RS04845

165. 12-methyl-trans-tridec-2-enoyl-ACP:NAD+ oxidoreductase (A-specific), EC 1.3.1.0
   NADH + H+ + 12-methyl-trans-tridec-2-enoyl-ACP → NAD + 12-methyl-tridecanoyl-ACP  (cytosol)
   Genes: DGEO_RS03910

166. 12-methyl-tridecanoyl-ACP:malonyl-[acyl-carrier-protein] C-acyltransferase (decarboxylating), EC 2.3.1.0
   Malonyl-acyl-carrierprotein- + 12-methyl-tridecanoyl-ACP → CO2 + ACP + 14-methyl-3-oxo-pentadecanoyl-ACP  (cytosol)
   Genes: DGEO_RS04855 and DGEO_RS04835

167. 14-methyl-3-oxo-pentadecanoyl-ACP:NADP+ oxidoreductase, EC 1.1.1.0
   NADPH + H+ + 14-methyl-3-oxo-pentadecanoyl-ACP ⇌ NADP + 14-methyl-3-hydroxy-pentadecanoyl-ACP  (cytosol)
   Genes: DGEO_RS00710 and DGEO_RS12590 and DGEO_RS06800 and DGEO_RS09325 and DGEO_RS00375 and DGEO_RS03140 and DGEO_RS04845

168. Glycerone phosphate phosphohydrolase (alkaline optimum), EC 3.1.3.1, 3.1.3.2
   H2O + Glycerone-phosphate → Phosphate + Glycerone  (cytosol)
   Genes: DGEO_RS00575 and DGEO_RS15035

169. glycerol-3-phosphate: acyl-coa acyltransferase (16:0), EC 2.3.1.15
   H+ + Glycerol-3-phosphate + Palmitoyl-CoA → CoA + 1-hexadecanoyl-sn-glycerol 3-phosphate  (cytosol)
   Genes: DGEO_RS11930 and DGEO_RS11685

170. palmitoyl-1-acylglycerol-3-phosphate O-acyltransferase, EC 2.3.1.51
   Palmitoyl-CoA + 1-hexadecanoyl-sn-glycerol 3-phosphate → CoA + 1,2-dihexadecanoyl-sn-glycerol 3-phosphate  (cytosol)
   Genes: DGEO_RS02715 and DGEO_RS13910

171. 4a-hydroxytetrahydrobiopterin hydro-lyase, EC 4.2.1.96
   4a-Hydroxytetrahydrobiopterin ⇌ H2O + Dihydrobiopterin  (cytosol)
   Genes: DGEO_RS10395

172. FACOAL170(ISO), EC 6.2.1.3
   ATP + CoA + fa11 → PPi + AMP + fa11coa  (cytosol)
   Genes: DGEO_RS02375 and DGEO_RS08045

173. stearoyl-lipoteichoic acid synthesis (n=24), linked, N-acetylglucosamine substituted, EC 2.7.8.-
   24 UDP-N-acetylglucosamine + Stearoyllipoteichoic acid (n=24), linked, unsubstituted ⇌ 24 UDP + Stearoyllipoteichoic acid (n=24), linked, N-acetyl-D-glucosamine  (cytosol)
   Genes: DGEO_RS09155

174. FACOAL150(ISO), EC 6.2.1.3
   ATP + CoA + fa3 → PPi + AMP + fa3coa  (cytosol)
   Genes: DGEO_RS02375 and DGEO_RS08045

175. Dihydrolipoamide:NAD+ oxidoreductase, EC 1.8.1.4
   NAD + Dihydrolipoamide ⇌ NADH + H+ + Lipoamide  (cytosol)
   Genes: DGEO_RS14445 or DGEO_RS04405

176. isohexadecanoyl-lipoteichoic acid synthesis (n=24), linked, N-acetylglucosamine substituted, EC 2.7.8.-
   24 UDP-N-acetylglucosamine + Isohexadecanoyllipoteichoic acid (n=24), linked, unsubstituted ⇌ 24 UDP + Isohexadecanoyllipoteichoic acid (n=24), linked, N-acetyl-D-glucosamine  (cytosol)
   Genes: DGEO_RS09155

177. 8-methyl-trans-non-2-enoyl-ACP:NAD+ oxidoreductase (A-specific), EC 1.3.1.0
   NADH + H+ + 8-methyl-trans-non-2-enoyl-ACP → NAD + 8-methyl-nonanoyl-ACP  (cytosol)
   Genes: DGEO_RS03910

178. 8-methyl-nonanoyl-ACP:malonyl-[acyl-carrier-protein] C-acyltransferase (decarboxylating), EC 2.3.1.0
   Malonyl-acyl-carrierprotein- + 8-methyl-nonanoyl-ACP → CO2 + ACP + 10-methyl-3-oxo-undecanoyl-ACP  (cytosol)
   Genes: DGEO_RS04855 and DGEO_RS04835

179. 10-methyl-3-oxo-undecanoyl-ACP:NADP+ oxidoreductase, EC 1.1.1.0
   NADPH + H+ + 10-methyl-3-oxo-undecanoyl-ACP ⇌ NADP + 10-methyl-3-hydroxy-undecanoyl-ACP  (cytosol)
   Genes: DGEO_RS00710 and DGEO_RS12590 and DGEO_RS06800 and DGEO_RS09325 and DGEO_RS00375 and DGEO_RS03140 and DGEO_RS04845

180. 1,4-alpha-glucan-branching enzyme
   Phosphate + Glycogen ⇌ Glucose-1-phosphate + glycogen(n-1)  (cytosol)
   Genes: DGEO_RS08675

181. acyl-CoA dehydrogenase (dodecanoyl-CoA)
   NADH + H+ + (2E)-Dodecenoyl-CoA → NAD + Lauroyl-CoA  (cytosol)
   Genes: DGEO_RS06395 and DGEO_RS04800 and DGEO_RS06770

182. rxn04133
   H2O + 5-Hydroxyisourate → CO2 + H+ + Allantoin  (cytosol)

183. Allantoin amidohydrolase, EC 3.5.2.5
   H2O + Allantoin ⇌ Allantoate  (cytosol)
   Genes: DGEO_RS01945

184. myristoyl-lipoteichoic acid synthesis (n=24), linked, N-acetylglucosamine substituted, EC 2.7.8.-
   24 UDP-N-acetylglucosamine + Myristoyllipoteichoic acid (n=24), linked, unsubstituted ⇌ 24 UDP + Myristoyllipoteichoic acid (n=24), linked, N-acetyl-D-glucosamine  (cytosol)
   Genes: DGEO_RS09155

185. Cystathionine L-homocysteine-lyase (deaminating), EC 4.4.1.8
   H2O + Cystathionine → NH3 + Pyruvate + Homocysteine  (cytosol)
   Genes: DGEO_RS06615

186. 2-Acetolactate pyruvate-lyase (carboxylating), EC 2.2.1.6
   TPP + ALCTT ⇌ Pyruvate + 2-Hydroxyethyl-ThPP  (cytosol)
   Genes: DGEO_RS05690 and DGEO_RS05685

187. (S)-2-Aceto-2-hydroxybutanoate pyruvate-lyase (carboxylating), EC 2.2.1.6
   2-Oxobutyrate + 2-Hydroxyethyl-ThPP ⇌ TPP + 2-Aceto-2-hydroxybutanoate  (cytosol)
   Genes: DGEO_RS05690 and DGEO_RS05685

188. trans-Octodec-2-enoyl-ACP:NAD+ oxidoreductase (A-specific), EC 1.3.1.0
   NADH + H+ + trans-Octodec-2-enoyl-ACP → NAD + Octodecanoyl-ACP  (cytosol)
   Genes: DGEO_RS03910

189. 2-Methylpropanoyl-CoA:oxygen 2,3-oxidoreductase, EC 1.3.99.2
   O2 + 2 Isobutyryl-CoA → 2 H2O + 2 Methacrylyl-CoA  (cytosol)
   Genes: DGEO_RS08580

190. isotetradecanoyl-lipoteichoic acid synthesis (n=24), linked, N-acetylglucosamine substituted, EC 2.7.8.-
   24 UDP-N-acetylglucosamine + Isotetradecanoyllipoteichoic acid (n=24), linked, unsubstituted ⇌ 24 UDP + Isotetradecanoyllipoteichoic acid (n=24), linked, N-acetyl-D-glucosamine  (cytosol)
   Genes: DGEO_RS09155

191. (1R,2S)-1-hydroxybutane-1,2,4-tricarboxylate:NAD+ oxidoreductase (decarboxylating), EC 1.1.1.87
   H+ + Oxaloglutarate → CO2 + 2-Oxoadipate  (cytosol)
   Genes: DGEO_RS10000

192. 2-octaprenylphenol hydroxylase
   O2 + 2 2-Octaprenylphenol → 2 2-Octaprenyl-6-hydroxyphenol  (cytosol)

193. 2-octaprenyl-6-methoxyphenol hydroxylase
   O2 + 2-Octaprenyl-6-methoxyphenol → H2O + 2-Octaprenyl-6-methoxy-1,4-benzoquinone  (cytosol)

194. menaquinone biosynthesis protein-related, EC 2.5.1.64, 4.1.1.71, 4.1.3.-
   2-Oxoglutarate + H+ + Isochorismate → CO2 + Pyruvate + SHCHC  (cytosol)

195. stearoyl-cardiolipin synthase
   2 Phosphatidylglycerol dioctadecanoyl → Glycerol + Stearoylcardiolipin (B. subtilis)  (cytosol)

196. peptide-methionine:thioredoxin-disulfide S-oxidoreductase, EC 1.8.4.12
   H2O + trdox + Peptide-L-methionine ⇌ trdrd + Peptide-L-methionine (R)-S-oxide  (cytosol)
   Genes: DGEO_RS13165

197. hydrogen peroxide reductase (thioredoxin), EC 1.11.1.-
   H2O2 + trdrd → 2 H2O + trdox  (cytosol)
   Genes: DGEO_RS02380 and DGEO_RS11945

198. S-Adenosyl-L-methionine hydrolase, EC 3.3.1.2
   H+ + 5-Methylthioadenosine + L-Homoserine → H2O + S-Adenosyl-L-methionine  (cytosol)

199. Spermidine synthase
   S-Adenosyl-L-methionine + Putrescine → CO2 + 5-Methylthioadenosine + Spermidine  (cytosol)